Generic genome-scale metabolic model of Homo sapiens (QuantitativeBiology/ai-hackathon-humangem): Glycosphingolipid biosynthesis-lacto and neolacto series
Organism: Homo sapiens
51 reactions and 27 genes.

reaction | equation | compartment | EC | gene rule | PMID
UDP-GlcNAc:betaGal beta-1,3-N-acetylglucosaminyltransferase (LacCer pool) | LacCer pool + UDP-N-acetylglucosamine => H+ + lc3Cer + UDP | cytosol | 2.4.1.206 | B3GNT5 | -
N-acetyl-beta-D-glucosaminide beta-(1,3)-galactosyltransferase (lc3Cer) | lc3Cer + UDP-galactose => H+ + lc4Cer + UDP | cytosol | 2.4.1.86 | B3GALT2 or B3GALT1 or B3GALT5 | -
N-acetyllactosaminide alpha-2,3-sialyltransferase (CMP-N-acetylneuraminate) | CMP-N-acetylneuraminate + lc4Cer => 3-isoLM1 + CMP | cytosol | 2.4.3.6 | ST3GAL4 or ST3GAL3 | -
3-galactosyl-N-acetylglucosaminide 4-alpha-L-fucosyltransferase (3-isoLM1) | 3-isoLM1 + GDP-L-fucose => fuc-3-isoLM1 + GDP + H+ | cytosol | 2.4.1.65 | FUT5 or FUT6 or FUT3 | -
3-galactosyl-N-acetylglucosaminide 4-alpha-L-fucosyltransferase (GDP-L-fucose) | GDP-L-fucose + lc4Cer => fuc-Lc4Cer + GDP + H+ | cytosol | 2.4.1.65 | FUT5 or FUT6 or FUT3 | -
type 1 galactoside alpha-(1,2)-fucosyltransferase (GDP-L-fucose) | GDP-L-fucose + lc4Cer => GDP + H+ + IV2Fuc-Lc4Cer | cytosol | 2.4.1.69 | FUT1 or FUT2 | -
IV2Fuc-Lc4Cer to G00042 conversion | IV2Fuc-Lc4Cer + UDP-N-acetyl-D-galactosamine => H+ + type I A glycolipid + UDP | cytosol | 2.4.1.40 | ABO | -
3-galactosyl-N-acetylglucosaminide 4-alpha-L-fucosyltransferase (GDP-L-fucose) | GDP-L-fucose + type I A glycolipid => fucacgalfucgalacglcgalgluside heparan sulfate + GDP + H+ | cytosol | 2.4.1.65 | FUT5 or FUT6 or FUT3 | -
fucosylgalactoside 3-alpha-galactosyltransferase (IV2Fuc-Lc4Cer) | IV2Fuc-Lc4Cer + UDP-galactose => H+ + type I B glycolipid + UDP | cytosol | 2.4.1.37 | ABO | -
3-galactosyl-N-acetylglucosaminide 4-alpha-L-fucosyltransferase (G00040) | G00040 + GDP + H+ <=> GDP-L-fucose + type I B glycolipid | cytosol | 2.4.1.65 | FUT5 or FUT3 | -
Galactoside alpha-1,2-L-fucosyltransferase | G00038 + GDP-L-fucose => GDP + H+ + type I B glycolipid | cytosol | 2.4.1.69 | FUT1 or FUT2 | -
3-galactosyl-N-acetylglucosaminide 4-alpha-L-fucosyltransferase (GDP-L-fucose) | GDP-L-fucose + IV2Fuc-Lc4Cer => GDP + H+ + IV2Fuc,III4Fuc-Lc4Cer | cytosol | 2.4.1.65 | FUT5 or FUT6 or FUT3 | -
4-galactosyl-N-acetylglucosaminide 3-alpha-L-fucosyltransferase (GDP-L-fucose) | GDP-L-fucose + sialyl-3-paragloboside => GDP + H+ + IV3NeuAc,III3Fuc-nLc4Cer | cytosol | 2.4.1.152, 2.4.1.- | FUT9 or FUT7 or FUT4 | -
type 1 galactoside alpha-(1,2)-fucosyltransferase (GDP-L-fucose) | GDP-L-fucose + nLc5Cer(G00051) => GDP + H+ + type II B antigen | cytosol | 2.4.1.69 | FUT1 or FUT2 | -
4-galactosyl-N-acetylglucosaminide 3-alpha-L-fucosyltransferase (GDP-L-fucose) | GDP-L-fucose + IV2Fuc-nLc4Cer => GDP + H+ + III3,IV2Fuc-nLc4Cer | cytosol | 2.4.1.152, 2.4.1.- | FUT9 or FUT7 or FUT4 | -
type 1 galactoside alpha-(1,2)-fucosyltransferase (GDP-L-fucose) | GDP-L-fucose + paragloboside => GDP + H+ + IV2Fuc-nLc4Cer | cytosol | 2.4.1.69 | FUT1 or FUT2 | -
fucosylgalactoside 3-alpha-galactosyltransferase (IV2Fuc-nLc4Cer) | IV2Fuc-nLc4Cer + UDP-galactose => H+ + type II B antigen + UDP | cytosol | 2.4.1.37 | ABO | -
IV2Fuc-nLc4Cer to type II A antigen conversion | IV2Fuc-nLc4Cer + UDP-N-acetyl-D-galactosamine => H+ + type II A antigen + UDP | cytosol | 2.4.1.40 | ABO | -
type II A antigen to G00057 conversion | type II A antigen + UDP-galactose => G00057 + H+ + UDP | cytosol | 2.4.1.- | - | -
type 1 galactoside alpha-(1,2)-fucosyltransferase (G00057) | G00057 + GDP-L-fucose => GDP + H+ + type III H glycolipid | cytosol | 2.4.1.69 | FUT1 or FUT2 | -
G00058 to G00059 conversion | type III H glycolipid + UDP-N-acetyl-D-galactosamine => H+ + type III A glycolipid + UDP | cytosol | 2.4.1.40 | ABO | -
4-galactosyl-N-acetylglucosaminide 3-alpha-L-fucosyltransferase (GDP-L-fucose) | GDP-L-fucose + paragloboside => GDP + H+ + III3Fuc-nLc4Cer | cytosol | 2.4.1.152, 2.4.1.65, 2.4.1.- | FUT5 or FUT6 or FUT3 or FUT9 or FUT4 | -
4-galactosyl-N-acetylglucosaminide 3-alpha-L-fucosyltransferase (GDP-L-fucose) | GDP-L-fucose + nLc8Cer => G00084 + GDP + H+ | cytosol | 2.4.1.152, 2.4.1.65, 2.4.1.- | FUT5 or FUT6 or FUT3 or FUT9 or FUT4 | -
4-galactosyl-N-acetylglucosaminide 3-alpha-L-fucosyltransferase (G00084) | G00084 + GDP-L-fucose => G00085 + GDP + H+ | cytosol | 2.4.1.152, 2.4.1.65, 2.4.1.- | FUT5 or FUT6 or FUT3 or FUT9 or FUT4 | -
4-galactosyl-N-acetylglucosaminide 3-alpha-L-fucosyltransferase (G00085) | G00085 + GDP-L-fucose => G00086 + GDP + H+ | cytosol | 2.4.1.152, 2.4.1.65, 2.4.1.- | FUT5 or FUT6 or FUT3 or FUT9 or FUT4 | -
4-galactosyl-N-acetylglucosaminide 3-alpha-L-fucosyltransferase (GDP-L-fucose) | GDP-L-fucose + nLc6Cer => GDP + H+ + V3Fuc-nLc6Cer | cytosol | 2.4.1.152, 2.4.1.65, 2.4.1.- | FUT5 or FUT6 or FUT3 or FUT9 or FUT4 | -
4-galactosyl-N-acetylglucosaminide 3-alpha-L-fucosyltransferase (GDP-L-fucose) | GDP-L-fucose + V3Fuc-nLc6Cer => GDP + H+ + V3Fuc,III3Fuc-nLc6Cer | cytosol | 2.4.1.152, 2.4.1.65, 2.4.1.- | FUT5 or FUT6 or FUT3 or FUT9 or FUT4 | -
type 1 galactoside alpha-(1,2)-fucosyltransferase (GDP-L-fucose) | GDP-L-fucose + nLc6Cer => GDP + H+ + VI2Fuc-nLc6 | cytosol | 2.4.1.69 | FUT1 or FUT2 | -
4-galactosyl-N-acetylglucosaminide 3-alpha-L-fucosyltransferase (GDP-L-fucose) | GDP-L-fucose + VI2Fuc-nLc6 => G00081 + GDP + H+ | cytosol | 2.4.1.152, 2.4.1.65, 2.4.1.- | FUT5 or FUT6 or FUT3 or FUT9 or FUT4 | -
4-galactosyl-N-acetylglucosaminide 3-alpha-L-fucosyltransferase (G00081) | G00081 + GDP-L-fucose => G00082 + GDP + H+ | cytosol | 2.4.1.152, 2.4.1.65, 2.4.1.- | FUT5 or FUT6 or FUT3 or FUT9 or FUT4 | -
fucosylgalactoside 3-alpha-galactosyltransferase (UDP-galactose) | UDP-galactose + VI2Fuc-nLc6 => G00083 + H+ + UDP | cytosol | 2.4.1.37 | ABO | -
UDP-N-acetyl-D-galactosamine to G00072 conversion | UDP-N-acetyl-D-galactosamine + VI2Fuc-nLc6 => G00072 + H+ + UDP | cytosol | 2.4.1.40 | ABO | -
G00072 to G00073 conversion | G00072 + UDP-galactose => G00073 + H+ + UDP | cytosol | 2.4.1.- | - | -
type 1 galactoside alpha-(1,2)-fucosyltransferase (G00073) | G00073 + GDP-L-fucose => G00074 + GDP + H+ | cytosol | 2.4.1.69 | FUT1 or FUT2 | -
G00074 to type IIIAb conversion | G00074 + UDP-N-acetyl-D-galactosamine => H+ + type IIIAb + UDP | cytosol | 2.4.1.40 | ABO | -
type 1 galactoside alpha-(1,2)-fucosyltransferase (GDP-L-fucose) | GDP-L-fucose + iso-nLc8Cer => GDP + H+ + monofucosyllactoisooctaosylceramide | cytosol | 2.4.1.69 | FUT1 or FUT2 | -
type 1 galactoside alpha-(1,2)-fucosyltransferase (GDP-L-fucose) | GDP-L-fucose + monofucosyllactoisooctaosylceramide => G00079 + GDP + H+ | cytosol | 2.4.1.69 | FUT1 or FUT2 | -
4-galactosyl-N-acetylglucosaminide 3-alpha-L-fucosyltransferase (GDP-L-fucose) | GDP-L-fucose + nLc6Cer => GDP + H+ + III3Fuc-nLc6Cer | cytosol | 2.4.1.152, 2.4.1.65, 2.4.1.- | FUT5 or FUT6 or FUT3 or FUT9 or FUT4 | -
N-acetyllactosaminide 3-alpha-galactosyltransferase (lc4Cer) | lc4Cer + UDP-galactose => G00038 + H+ + UDP | cytosol | 2.4.1.87 | GBGT1 | -
beta-1,4-galactosyltransferase (lc3Cer) | lc3Cer + UDP-galactose => H+ + paragloboside + UDP | cytosol | 2.4.1.- | B4GALT1 or B4GALT2 or B4GALT4 or B4GALT3 | -
ST3 beta-galactoside alpha-2,3-sialyltransferase (CMP-N-acetylneuraminate) | CMP-N-acetylneuraminate + paragloboside => CMP + H+ + sialyl-3-paragloboside | cytosol | 2.4.3.6 | ST3GAL6 | -
ST8 alpha-N-acetyl-neuraminide alpha-2,8-sialyltransferase (CMP-N-acetylneuraminate) | CMP-N-acetylneuraminate + sialyl-3-paragloboside => 3,8-LD1 + CMP + H+ | cytosol | 2.4.3.8 | ST8SIA1 | -
N-acetyllactosaminide 3-alpha-galactosyltransferase (paragloboside) | paragloboside + UDP-galactose => H+ + nLc5Cer(G00051) + UDP | cytosol | 2.4.1.87 | GBGT1 | -
N-acetyllactosaminide beta-1,3-N-acetylglucosaminyltransferase (paragloboside) | paragloboside + UDP-N-acetylglucosamine => H+ + nLc5Cer + UDP | cytosol | 2.4.1.149, 2.4.1.- | B3GNT2 or B3GNT4 or B3GNT3 | -
beta-1,4-galactosyltransferase (nLc5Cer) | nLc5Cer + UDP-galactose => H+ + nLc6Cer + UDP | cytosol | 2.4.1.- | B4GALT1 or B4GALT2 or B4GALT4 or B4GALT3 | -
N-acetyllactosaminide beta-1,3-N-acetylglucosaminyltransferase (nLc6Cer) | nLc6Cer + UDP-N-acetylglucosamine => H+ + nLc7Cer + UDP | cytosol | 2.4.1.149, 2.4.1.- | B3GNT2 or B4GAT1 or B3GNT4 or B3GNT3 | -
UDP-GlcNAc:betaGal beta-1,3-N-acetylglucosaminyltransferase (nLc7Cer) | nLc7Cer + UDP-galactose => H+ + nLc8Cer + UDP | cytosol | 2.4.1.- | B3GNT3 | -
glucosaminyl (N-acetyl) transferase 2 (I blood group) (nLc6Cer) | nLc6Cer + UDP-N-acetylglucosamine => G00077 + H+ + UDP | cytosol | 2.4.1.150 | GCNT2 | -
G00077 to iso-nLc8Cer conversion | G00077 + UDP-galactose => H+ + iso-nLc8Cer + UDP | cytosol | 2.4.1.- | - | -
ST3 beta-galactoside alpha-2,3-sialyltransferase (CMP-N-acetylneuraminate) | CMP-N-acetylneuraminate + nLc6Cer => CMP + H+ + VI3NeuAc-nLc6Cer | cytosol | 2.4.3.6 | ST3GAL6 | -
UDP-alpha-D-galactose:sphingosine 1-beta-galactosyltransferase | sphingosine + UDP-galactose <=> H+ + psychosine + UDP | cytosol | 2.4.1.23 | - | -